Path2Models BMID000000140812: Toluene degradation
Organism: Tsukamurella paurometabola (strain ATCC 8368 / DSM 20162 / JCM 10117 / NBRC 16120 / NCTC 13040)
2 reactions and 16 genes.
The model assigns no subsystems; reactions are grouped by the KEGG pathway of their KEGG reaction, so a group may be only a fragment of its pathway. Arrows are two-way because the pipeline did not curate directions.

1. Aromatic alcohol:NAD+ oxidoreductase, EC 1.1.1.1, 1.1.1.245, 1.1.1.90
   H(+) + NADH(2-) + benzaldehyde ⇌ benzyl alcohol + NAD(+)  (intracellular)
   Genes: Tpau_2391

2. R05599, EC 4.2.1.-
   H2O + (E)-2-benzylidenesuccinyl-CoA(5-) ⇌ 2-carboxymethyl-3-hydroxyphenylpropionyl-CoA  (intracellular)
   Genes: MetaCyc_GI2W_992_MONOMER or MetaCyc_GI2W_1425_MONOMER or MetaCyc_GI2W_1435_MONOMER or MetaCyc_GI2W_2054_MONOMER or MetaCyc_GI2W_2056_MONOMER or MetaCyc_GI2W_2861_MONOMER or MetaCyc_GI2W_2969_MONOMER or MetaCyc_GI2W_3260_MONOMER or MetaCyc_GI2W_3401_MONOMER or MetaCyc_GI2W_3678_MONOMER or MetaCyc_GI2W_3857_MONOMER or MetaCyc_GI2W_3867_MONOMER or MetaCyc_GI2W_3878_MONOMER or MetaCyc_GI2W_3982_MONOMER or MetaCyc_GI2W_4232_MONOMER